Transport, extracellular in Clostridium papyrosolvens DSM 2782
Subsystem of EMBL GEMs Clostridium papyrosolvens DSM 2782, a genome-scale metabolic model of Clostridium papyrosolvens DSM 2782. It holds 31 reactions and 15 genes.
The model file names no subsystems; reactions are grouped by the subsystem or pathway that their identifiers have in BiGG, VMH, KEGG or MetaCyc, so a group may be only a fragment of its pathway.

1. 4 aminobutyrate reversible transport in via proton symport
   4-Aminobutanoate [extracellular space] + H+ [extracellular space] ⇌ 4-Aminobutanoate [cytosol] + H+ [cytosol]
   Genes: WP_004622333.1

2. Acetoacetate transport via proton symport
   Acetoacetate [extracellular space] + H+ [extracellular space] ⇌ Acetoacetate [cytosol] + H+ [cytosol]

3. Acetaldehyde reversible transport
   Acetaldehyde [extracellular space] ⇌ Acetaldehyde [cytosol]
   Genes: none (spontaneous)

4. Alanine-Sodium symporter
   L-Alanine [extracellular space] + Sodium [extracellular space] → L-Alanine [cytosol] + Sodium [cytosol]
   Genes: WP_004617803.1

5. D arabinose reversible transport
   D Arabinose [extracellular space] ⇌ D Arabinose [cytosol]

6. L arganine reversible transport via proton symport
   L-Arginine [extracellular space] + H+ [extracellular space] → L-Arginine [cytosol] + H+ [cytosol]
   Genes: WP_004622333.1

7. Benzoate transport (diffusion)
   Benzoate [extracellular space] ⇌ Benzoate [cytosol]
   Genes: none (spontaneous)

8. Lysine/Cadaverine antiporter
   1,5-Diaminopentane [cytosol] + H+ [extracellular space] + L-Lysine [extracellular space] → H+ [cytosol] + L-Lysine [cytosol] + 1,5-Diaminopentane [extracellular space]

9. Choline transport via proton symport
   Choline [extracellular space] + H+ [extracellular space] ⇌ Choline [cytosol] + H+ [cytosol]

10. CO2 transporter via diffusion
   CO2 [extracellular space] ⇌ CO2 [cytosol]
   Genes: none (spontaneous)

11. CO transporter via diffusion
   Carbon monoxide [cytosol] ⇌ Carbon monoxide [extracellular space]

12. D lactate transport via proton symport
   H+ [extracellular space] + D-Lactate [extracellular space] ⇌ H+ [cytosol] + D-Lactate [cytosol]
   Genes: WP_004617923.1

13. Deoxyribose transport via ABC system
   ATP [cytosol] + H2O [cytosol] + Deoxyribose [extracellular space] → ADP [cytosol] + H+ [cytosol] + Phosphate [cytosol] + Deoxyribose [cytosol]
   Genes: WP_004619381.1 and WP_004619382.1 and WP_004619383.1 and WP_004622212.1

14. Ethanolamine transport via diffusion  extracellular
   Ethanolamine [extracellular space] ⇌ Ethanolamine [cytosol]
   Genes: WP_004619589.1

15. Glycolate transport via proton symport, reversible
   Glycolate [extracellular space] + H+ [extracellular space] ⇌ Glycolate [cytosol] + H+ [cytosol]
   Genes: WP_004617923.1

16. Guanine reversible transport via proton symport
   Guanine [extracellular space] + H+ [extracellular space] → Guanine [cytosol] + H+ [cytosol]
   Genes: WP_004619315.1

17. H2O transport via diffusion
   H2O [extracellular space] ⇌ H2O [cytosol]
   Genes: none (spontaneous)

18. H2St
   Hydrogen sulfide [extracellular space] ⇌ Hydrogen sulfide [cytosol]
   Genes: none (spontaneous)

19. Hypoxanthine reversible transport via proton symport
   H+ [extracellular space] + Hypoxanthine [extracellular space] → H+ [cytosol] + Hypoxanthine [cytosol]
   Genes: WP_004619315.1

20. L lactate reversible transport via proton symport
   H+ [extracellular space] + L-Lactate [extracellular space] ⇌ H+ [cytosol] + L-Lactate [cytosol]
   Genes: WP_004617923.1

21. Sodium proton antiporter  HNA is 11
   Sodium [cytosol] + H+ [extracellular space] → H+ [cytosol] + Sodium [extracellular space]
   Genes: WP_004618542.1

22. Ammonia reversible transport
   Ammonium [extracellular space] ⇌ Ammonium [cytosol]
   Genes: WP_004619058.1 or WP_004621281.1 (can also be spontaneous)

23. O2 transport  diffusion
   O2 [extracellular space] ⇌ O2 [cytosol]
   Genes: none (spontaneous)

24. Phosphate reversible transport via symport
   H+ [extracellular space] + Phosphate [extracellular space] ⇌ H+ [cytosol] + Phosphate [cytosol]
   Genes: WP_004622116.1

25. L proline reversible transport via proton symport
   H+ [extracellular space] + L-Proline [extracellular space] ⇌ H+ [cytosol] + L-Proline [cytosol]
   Genes: WP_004619674.1 or WP_004622333.1

26. Na+/Proline-L symporter
   Sodium [extracellular space] + L-Proline [extracellular space] → Sodium [cytosol] + L-Proline [cytosol]
   Genes: WP_004619674.1

27. Pyridoxine transport via diffusion
   Pyridoxine [extracellular space] ⇌ Pyridoxine [cytosol]

28. Spermidine transport out via proton antiport
   Spermidine [cytosol] + H+ [extracellular space] → H+ [cytosol] + Spermidine [extracellular space]
   Genes: WP_004619325.1

29. Succinate transport via proton symport
   H+ [extracellular space] + Succinate [extracellular space] ⇌ H+ [cytosol] + Succinate [cytosol]

30. Urea transport via facilitate diffusion
   Urea [extracellular space] ⇌ Urea [cytosol]

31. Xanthosine transport in via proton symport
   H+ [extracellular space] + Xanthosine [extracellular space] ⇌ H+ [cytosol] + Xanthosine [cytosol]

Genes: WP_004622333.1, WP_004617803.1, WP_004617923.1, WP_004619381.1, WP_004619382.1, WP_004619383.1, WP_004622212.1, WP_004619589.1, WP_004619315.1, WP_004618542.1, WP_004619058.1, WP_004621281.1, WP_004622116.1, WP_004619674.1, WP_004619325.1